One subsystem of 820.5511 (emmamglass/PATHGENN), a genome-scale metabolic model of Bacteroides uniformis: 8 reactions and 19 genes.
The model file names no subsystems; reactions are grouped by the subsystem or pathway that their identifiers have in BiGG, VMH, KEGG or MetaCyc, so a group may be only a fragment of its pathway.
Gene identifiers with a prefix, such as pfus:ADJ77_06950, appear to be sequence matches in KEGG and can belong to other species.

- Toxopyrimidine + ATP <=> ADP + H+ + 4-Amino-5-phosphomethyl-2-methylpyrimidine in the cytosol. Hydroxymethylpyrimidine Kinase (Phosphorylating) (EC 2.7.1.49), encoded by pfus:ADJ77_06950 or peo:AS203_08770 or pdn:HMPREF9137_0302 or pdt:Prede_1751 or pru:PRU_2766 or pit:PIN17_A0736 or bun:Bun01g_27270.
- 4-Amino-5-phosphomethyl-2-methylpyrimidine + ATP <=> ADP + 4-Amino-2-methyl-5-diphosphomethylpyrimidine in the cytosol. Hydroxymethylpyrimidine Phosphokinase (EC 2.7.4.7), encoded by pfus:ADJ77_06950 or peo:AS203_08770 or pdn:HMPREF9137_0302 or pdt:Prede_1751 or pru:PRU_2766 or pit:PIN17_A0736 or bun:Bun01g_27270.
- 4-Methyl-5--2-phosphoethyl-thiazole + H+ + 4-Amino-2-methyl-5-diphosphomethylpyrimidine <=> PPi + Thiamine phosphate in the cytosol. Tmp-Ppase (EC 2.5.1.3), encoded by bun:Bun01g_24790 or bun:Bun01g_27330 or bun:Bun01g_27280.
- Thiamine phosphate + H2O => Thiamin + Phosphate + H+ in the cytosol. Rxnqt-4191.D (EC 3.1.3.-, 3.1.3.100, 3.1.3.2), encoded by bcel:BcellWH2_03828 or bun:Bun01g_00700 or bun:Bun01g_03380 or psuu:Psuf_007680 or llm:llmg_1854.
- ATP + Thiamin <=> AMP + TPP + H+ in the cytosol. Thiamine Pyrophosphokinase (EC 2.7.6.2), encoded by bun:Bun01g_13690.
- TPP + H2O <=> Phosphate + H+ + Thiamine phosphate in the cytosol. Thiamin Diphosphate Phosphohydrolase (EC 3.6.1.15), encoded by bcel:BcellWH2_03828 or psuu:Psuf_007680.
- ATP + Thiamine phosphate => ADP + TPP in the cytosol. ATP:thiamin-phosphate phosphotransferase (EC 2.7.4.16), encoded by bun:Bun01g_17720.
- Pyruvate + H+ + Glyceraldehyde3-phosphate => CO2 + 1-deoxy-D-xylulose5-phosphate in the cytosol. 1-Deoxy-D-Xylulose-5-Phosphate Synthase (EC 2.2.1.7), encoded by bun:Bun01g_15750 or bun:Bun01g_18090.

Genes: pfus:ADJ77_06950, peo:AS203_08770, pdn:HMPREF9137_0302, pdt:Prede_1751, pru:PRU_2766, pit:PIN17_A0736, bun:Bun01g_27270, bcel:BcellWH2_03828, bun:Bun01g_00700, bun:Bun01g_03380, psuu:Psuf_007680, llm:llmg_1854, bun:Bun01g_24790, bun:Bun01g_27330, bun:Bun01g_27280, bun:Bun01g_15750, bun:Bun01g_18090, bun:Bun01g_13690, bun:Bun01g_17720

Subsystem: Thiamine metabolism